# Tyrosine metabolism - Actinoplanes sp. N902-109
KEGG pathway actn00350
Organism: Actinoplanes sp. N902-109 (Prokaryotes > Bacteria > Actinomycetota > Actinoplanes)
The steps and any description are KEGG's general ones. This genome's genes are matched to them by orthology.
Class: Metabolism > Amino acid metabolism

## Tyrosine degradation, tyrosine => homogentisate (module M00044, partly present)
1) L-Tyrosine <=> 3-(4-Hydroxyphenyl)pyruvate. L-Tyrosine + 2-Oxoglutarate <=> 3-(4-Hydroxyphenyl)pyruvate + L-Glutamate (R00734, EC 2.6.1.1, 2.6.1.9). Catalysed by aspartate aminotransferase: L083_2740; histidinol-phosphate aminotransferase: hisC (L083_2038), L083_1436, L083_7824.
2) 3-(4-Hydroxyphenyl)pyruvate => Homogentisate. 3-(4-Hydroxyphenyl)pyruvate + Oxygen <=> Homogentisate + CO2 (R02521, EC 1.13.11.27). Catalysed by 4-hydroxyphenylpyruvate dioxygenase: L083_7821.
3) Homogentisate => 4-Maleylacetoacetate. Homogentisate + Oxygen <=> 4-Maleylacetoacetate (R02519, EC 1.13.11.5). Catalysed by homogentisate 1,2-dioxygenase: hmgA (L083_7832).
4) 4-Maleylacetoacetate => 4-Fumarylacetoacetate. Reaction R03181. No gene is listed for this step.
5) 4-Fumarylacetoacetate => Acetoacetate + Fumarate. Acetoacetate + Fumarate <=> 4-Fumarylacetoacetate + H2O (R01364, EC 3.7.1.2). Catalysed by fumarylacetoacetase: fahA (L083_7830).

## Further reactions
- Tyramine => 4-Hydroxyphenylacetaldehyde. Tyramine + H2O + Oxygen <=> 4-Hydroxyphenylacetaldehyde + Ammonia + Hydrogen peroxide (R02382, EC 1.4.3.21, 1.4.3.4). Catalysed by monoamine oxidase: L083_4283; primary-amine oxidase: L083_3311, tynA (L083_5454).
- Maleylpyruvate <=> 3-Fumarylpyruvate (R03868, EC 5.2.1.4). Catalysed by maleylpyruvate isomerase: L083_3934, L083_2134.
- Succinate semialdehyde => Succinate. Succinate semialdehyde + NAD+ + H2O <=> Succinate + NADH + H+ (R00713, EC 1.2.1.16). Catalysed by succinate-semialdehyde dehydrogenase / glutarate-semialdehyde dehydrogenase: gabD1 (L083_3607), L083_7144.
- Succinate semialdehyde => Succinate. Succinate semialdehyde + NADP+ + H2O <=> Succinate + NADPH + H+ (R00714, EC 1.2.1.16, 1.2.1.79). Catalysed by succinate-semialdehyde dehydrogenase / glutarate-semialdehyde dehydrogenase: gabD1, L083_7144.
- Dopamine => 3,4-Dihydroxyphenylacetaldehyde. Dopamine + H2O + Oxygen <=> 3,4-Dihydroxyphenylacetaldehyde + Ammonia + Hydrogen peroxide (R04300, EC 1.4.3.21, 1.4.3.4). Catalysed by monoamine oxidase: L083_4283; primary-amine oxidase: L083_3311, tynA.
- 3-Methoxytyramine => 3-Methoxy-4-hydroxyphenylacetaldehyde. 3-Methoxytyramine + H2O + Oxygen <=> 3-Methoxy-4-hydroxyphenylacetaldehyde + Hydrogen peroxide + Ammonia (R04890, EC 1.4.3.4). Catalysed by monoamine oxidase: L083_4283.
- L-Noradrenaline => 3,4-Dihydroxymandelaldehyde. L-Noradrenaline + H2O + Oxygen <=> 3,4-Dihydroxymandelaldehyde + Ammonia + Hydrogen peroxide (R02532, EC 1.4.3.4). Catalysed by monoamine oxidase: L083_4283.
- L-Normetanephrine => 3-Methoxy-4-hydroxyphenylglycolaldehyde. L-Normetanephrine + H2O + Oxygen <=> 3-Methoxy-4-hydroxyphenylglycolaldehyde + Ammonia + Hydrogen peroxide (R04893, EC 1.4.3.4). Catalysed by monoamine oxidase: L083_4283.
- L-Adrenaline => 3,4-Dihydroxymandelaldehyde. L-Adrenaline + H2O + Oxygen <=> 3,4-Dihydroxymandelaldehyde + Methylamine + Hydrogen peroxide (R02919, EC 1.4.3.4). Catalysed by monoamine oxidase: L083_4283.
- L-Metanephrine => 3-Methoxy-4-hydroxyphenylglycolaldehyde. L-Metanephrine + H2O + Oxygen <=> 3-Methoxy-4-hydroxyphenylglycolaldehyde + Hydrogen peroxide + Methylamine (R04894, EC 1.4.3.4). Catalysed by monoamine oxidase: L083_4283.
- 3,4-Dihydroxyphenylethyleneglycol <=> 3,4-Dihydroxymandelaldehyde. 3,4-Dihydroxyphenylethyleneglycol + NAD+ <=> 3,4-Dihydroxymandelaldehyde + NADH + H+ (R04880, EC 1.1.1.1). Catalysed by S-(hydroxymethyl)glutathione dehydrogenase / alcohol dehydrogenase: L083_3613; acetaldehyde dehydrogenase / alcohol dehydrogenase: L083_3437; alcohol dehydrogenase, propanol-preferring: L083_3461.
